A KEGG organism pathway
Organism: Burkholderia humptydooensis MSMB43 (Prokaryotes > Bacteria > Betaproteobacteria > Burkholderia)
Projected from a reference pathway through KEGG orthologs, so not all of it need apply to this organism.

Reaction sequence 1
1) Benzoate => (1R,6S)-1,6-Dihydroxycyclohexa-2,4-diene-1-carboxylate. Benzoate + NADH + H+ + Oxygen <=> (1R,6S)-1,6-Dihydroxycyclohexa-2,4-diene-1-carboxylate + NAD+ (R05621, EC 1.14.12.10). Catalysed by benzoate/toluate 1,2-dioxygenase subunit alpha: AQ610_29980; benzoate/toluate 1,2-dioxygenase subunit beta: AQ610_29985; benzoate/toluate 1,2-dioxygenase reductase component: AQ610_29990.
2) (1R,6S)-1,6-Dihydroxycyclohexa-2,4-diene-1-carboxylate => Catechol. (1R,6S)-1,6-Dihydroxycyclohexa-2,4-diene-1-carboxylate + NAD+ <=> Catechol + NADH + CO2 + H+ (R00813, EC 1.3.1.25). Catalysed by dihydroxycyclohexadiene carboxylate dehydrogenase: benD (AQ610_29995).
3) New starting compound: Toluate => cis-1,2-Dihydroxy-4-methylcyclohexa-3,5-diene-1-carboxylate. Toluate + Oxygen + NADH + H+ <=> cis-1,2-Dihydroxy-4-methylcyclohexa-3,5-diene-1-carboxylate + NAD+ (R05290, EC 1.14.12.-). Catalysed by benzoate/toluate 1,2-dioxygenase subunit alpha: AQ610_29980; benzoate/toluate 1,2-dioxygenase subunit beta: AQ610_29985; benzoate/toluate 1,2-dioxygenase reductase component: AQ610_29990.
4) cis-1,2-Dihydroxy-4-methylcyclohexa-3,5-diene-1-carboxylate => 4-Methylcatechol. cis-1,2-Dihydroxy-4-methylcyclohexa-3,5-diene-1-carboxylate + NAD+ <=> 4-Methylcatechol + CO2 + NADH + H+ (R05292, EC 1.3.1.67). Catalysed by dihydroxycyclohexadiene carboxylate dehydrogenase: benD.
5) New starting compound: o-Toluate => 1,2-Dihydroxy-6-methylcyclohexa-3,5-dienecarboxylate. o-Toluate + Oxygen + NADH + H+ <=> 1,2-Dihydroxy-6-methylcyclohexa-3,5-dienecarboxylate + NAD+ (R05428, EC 1.14.12.-). Catalysed by benzoate/toluate 1,2-dioxygenase subunit alpha: AQ610_29980; benzoate/toluate 1,2-dioxygenase subunit beta: AQ610_29985; benzoate/toluate 1,2-dioxygenase reductase component: AQ610_29990.
6) 1,2-Dihydroxy-6-methylcyclohexa-3,5-dienecarboxylate => 2,3-Dihydroxytoluene. 1,2-Dihydroxy-6-methylcyclohexa-3,5-dienecarboxylate + NAD+ <=> 2,3-Dihydroxytoluene + NADH + CO2 + H+ (R05314, EC 1.3.1.68). Catalysed by dihydroxycyclohexadiene carboxylate dehydrogenase: benD.
7) New starting compound: m-Methylbenzoate => 1,6-Dihydroxy-5-methylcyclohexa-2,4-dienecarboxylate. m-Methylbenzoate + NADH + Oxygen + H+ <=> 1,6-Dihydroxy-5-methylcyclohexa-2,4-dienecarboxylate + NAD+ (R05665, EC 1.14.12.-). Catalysed by benzoate/toluate 1,2-dioxygenase subunit alpha: AQ610_29980; benzoate/toluate 1,2-dioxygenase subunit beta: AQ610_29985; benzoate/toluate 1,2-dioxygenase reductase component: AQ610_29990.
8) 1,6-Dihydroxy-5-methylcyclohexa-2,4-dienecarboxylate => 2,3-Dihydroxytoluene. 1,6-Dihydroxy-5-methylcyclohexa-2,4-dienecarboxylate + NAD+ <=> 2,3-Dihydroxytoluene + CO2 + NADH + H+ (R05309, EC 1.3.1.-). Catalysed by dihydroxycyclohexadiene carboxylate dehydrogenase: benD.

Further reactions
- p-Tolualdehyde => Toluate. p-Tolualdehyde + NADP+ + H2O <=> Toluate + NADPH + H+ (R05289, EC 1.2.1.28). Catalysed by benzaldehyde dehydrogenase (NAD): AQ610_14900.
- 2-Methylbenzaldehyde => o-Toluate. 2-Methylbenzaldehyde + NADP+ + H2O <=> o-Toluate + NADPH + H+ (R05663, EC 1.2.1.28). Catalysed by benzaldehyde dehydrogenase (NAD): AQ610_14900.
- 3-Methylbenzaldehyde => m-Methylbenzoate. 3-Methylbenzaldehyde + NADP+ + H2O <=> m-Methylbenzoate + NADPH + H+ (R05664, EC 1.2.1.28). Catalysed by benzaldehyde dehydrogenase (NAD): AQ610_14900.
- 2-Hydroxy-2,4-pentadienoate => 4-Hydroxy-2-oxopentanoate. 2-Hydroxy-2,4-pentadienoate + H2O <=> 4-Hydroxy-2-oxopentanoate (R02601, EC 4.2.1.80). Catalysed by 2-keto-4-pentenoate hydratase: AQ610_12645.
- 4-Hydroxy-2-oxopentanoate => Pyruvate + Acetaldehyde. Acetaldehyde + Pyruvate <=> 4-Hydroxy-2-oxopentanoate (R00750, EC 4.1.3.39). Catalysed by 4-hydroxy 2-oxovalerate aldolase: AQ610_12635, AQ610_29480.
- Acetaldehyde <=> Acetyl-CoA. Acetaldehyde + CoA + NAD+ <=> Acetyl-CoA + NADH + H+ (R00228, EC 1.2.1.10). Catalysed by acetaldehyde dehydrogenase: AQ610_12640, AQ610_29485.
- 2-Hydroxy-5-methyl-cis,cis-muconate <=> 2-Oxo-5-methyl-cis-muconate (R05389, EC 5.3.2.6). Catalysed by 4-oxalocrotonate tautomerase: AQ610_29420.
- Toluate => cis-1,2-Dihydroxy-4-methylcyclohexa-3,5-diene-1-carboxylate. Toluate + Oxygen + NADPH + H+ <=> cis-1,2-Dihydroxy-4-methylcyclohexa-3,5-diene-1-carboxylate + NADP+ (R05291, EC 1.14.12.-). Catalysed by benzoate/toluate 1,2-dioxygenase subunit alpha: AQ610_29980; benzoate/toluate 1,2-dioxygenase subunit beta: AQ610_29985; benzoate/toluate 1,2-dioxygenase reductase component: AQ610_29990.
- cis-1,2-Dihydroxy-4-methylcyclohexa-3,5-diene-1-carboxylate => 4-Methylcatechol. cis-1,2-Dihydroxy-4-methylcyclohexa-3,5-diene-1-carboxylate + NADP+ <=> 4-Methylcatechol + CO2 + NADPH + H+ (R05293, EC 1.3.1.67). Catalysed by dihydroxycyclohexadiene carboxylate dehydrogenase: benD.

The pathway described above: Xylene degradation - Burkholderia humptydooensis MSMB43
KEGG pathway bud00622
Class: Metabolism > Xenobiotics biodegradation and metabolism

Modules complete in this genome
- Benzoate degradation, benzoate => catechol / methylbenzoate => methylcatechol (M00551)
